One subsystem of AGORA 1.03 Staphylococcus intermedius ATCC 27335, a genome-scale metabolic model of Staphylococcus intermedius ATCC 27335: 3 reactions and 2 genes.

1. acetolactate decarboxylase, EC 4.1.1.5
   (S)-2-Acetolactate + proton -> (R)-Acetoin + carbon dioxide  (cytosol)
   Genes: g.31991.CDS.477

2. R R butanediol dehydrogenase, EC 1.1.1.4
   R R 2 3 Butanediol + Nicotinamide adenine dinucleotide <-> (R)-Acetoin + proton + Nicotinamide adenine dinucleotide - reduced  (cytosol)
   Genes: g.31991.CDS.1308

3. (S,S)-Butane-2,3-diol:NAD+ oxidoreductase
   (S,S)-2,3-Butanediol + Nicotinamide adenine dinucleotide <-> (S)-Acetoin + proton + Nicotinamide adenine dinucleotide - reduced  (cytosol)
   Genes: g.31991.CDS.1308

Genes: g.31991.CDS.477, g.31991.CDS.1308

Subsystem: Butanoate metabolism